Lysine Metabolism in an organism or community that the file does not name
Subsystem of iBWG_1329 (pascalaldo/bigg_models_data), a genome-scale metabolic model of an organism or community that the file does not name. It holds 3 reactions and 3 genes.

- Piperideine + 2 H2O + Nicotinamide adenine dinucleotide -> Nicotinamide adenine dinucleotide - reduced + H+ + 5-Aminopentanoate in the cytosol. Piperideine dehydrogenase (EC 1.5.1), encoded by BWG_2831.
- H2O + 5-Oxopentanoate + Nicotinamide adenine dinucleotide <-> Glutarate + Nicotinamide adenine dinucleotide - reduced + 2 H+ in the cytosol. glutarate-semialdehyde:NAD+ oxidoreductase (EC 1.2.1.20), encoded by BWG_2404.
- ATP + Glutarate + Coenzyme A -> Phosphate + Glutaryl-CoA + ADP in the cytosol. glutaryl-CoA synthetase (EC 6.2.1.6), encoded by BWG_0587.

Genes: BWG_2831, BWG_2404, BWG_0587